One subsystem of 1247414.3 (emmamglass/Bacterial_Pathogens_GENRE_Database), a genome-scale metabolic model of Neisseria gonorrhoeae NG-k51.05: 5 reactions and 2 genes.
The model file names no subsystems; reactions are grouped by the subsystem or pathway that their identifiers have in BiGG, VMH, KEGG or MetaCyc, so a group may be only a fragment of its pathway.
Gene identifiers with a prefix, such as lmoi:VV02_08280, appear to be sequence matches in KEGG and can belong to other species.

reaction | equation | compartment | EC | gene rule | PMID
4-isopropenyl-7-methyloxepan-2-one lactonohydrolase | (4S,7R)-4-Isopropenyl-7-methyl-2-oxo-oxepanone + H2O => (3S)-6-Hydroxy-3-isopropenyl-heptanoate + H+ | cytosol | 3.1.1.83 | lmoi:VV02_08280 | -
Monoterpene Epsilon-Lactone Hydrolase | (3S,6S)-6-Isopropenyl-3-methyl-2-oxo-oxepanone => (5S)-6-Hydroxy-5-isopropenyl-2-methylhexanoate | cytosol | 3.1.1.83 | lmoi:VV02_08280 | -
Monoterpene Epsilon-Lactone Hydrolase | (4R,7R)-4-Isopropenyl-7-methyl-2-oxo-oxepanone => (3R)-6-Hydroxy-3-isopropenyl-heptanoate | cytosol | 3.1.1.83 | lmoi:VV02_08280 | -
Isopropenylmethyloxepan-2-One Lactonohydrolase | (3S,6R)-6-Isopropenyl-3-methyl-2-oxo-oxepanone => (5R)-6-Hydroxy-5-isopropenyl-2-methylhexanoate | cytosol | 3.1.1.83 | lmoi:VV02_08280 | -
Perillyl-alcohol:NAD+ oxidoreductase | Perillyl alcohol + NAD <=> Perillaldehyde + NADH + H+ | cytosol | 1.1.1.144 | ag:AAC25032 | -

Genes: lmoi:VV02_08280, ag:AAC25032

Subsystem: Limonene and pinene degradation